One subsystem of AGORA2 Streptococcus agalactiae LMG 15094, a genome-scale metabolic model of Streptococcus agalactiae LMG 15094, version 2.01: 11 reactions and 11 genes.

- N6-(1,2-Dicarboxyethyl)-AMP ⇌ AMP + Fumarate in the cytosol. adenylsuccinate lyase (EC 4.3.2.2), encoded by (SAG0090_RS113925 or WP_000625675.1) or (SAG0090_RS113925 or WP_000625675.1).
- (S)-2-[5-Amino-1-(5-phospho-D-ribosyl)imidazole-4-carboxamido]succinate ⇌ 5-Amino-1-(5-Phospho-D-ribosyl)imidazole-4-carboxamide + Fumarate in the cytosol. adenylosuccinate lyase (EC 4.3.2.2), encoded by (WP_000625675.1 or SAG0090_RS113925) or (SAG0090_RS113925 or WP_000625675.1).
- 10-Formyltetrahydrofolate + 5-Amino-1-(5-Phospho-D-ribosyl)imidazole-4-carboxamide ⇌ 5-Formamido-1-(5-phospho-D-ribosyl)imidazole-4-carboxamide + 5,6,7,8-Tetrahydrofolate in the cytosol. Phosphoribosylaminoimidazolecarboxamide Formyltransferase (EC 2.1.2.3), encoded by 1154823.3.1248_12.peg.
- H2O + IMP ⇌ 5-Formamido-1-(5-phospho-D-ribosyl)imidazole-4-carboxamide in the cytosol. IMP Cyclohydrolase (EC 2.1.2.3, 3.5.4.10), encoded by 1154823.3.1248_12.peg.
- L-glutamine + H2O + 5-Phospho-alpha-D-ribose 1-diphosphate → L-glutamate + Diphosphate + 5-Phospho-beta-D-ribosylamine in the cytosol. Glutamine Phosphoribosyldiphosphate Amidotransferase (EC 2.4.2.14), encoded by 1154823.3.1252.peg.
- ATP + Glycine + 5-Phospho-beta-D-ribosylamine → ADP + N1-(5-Phospho-D-ribosyl)glycinamide + H+ + phosphate in the cytosol. phosphoribosylglycinamide synthetase (EC 6.3.4.13), encoded by 1154823.3.1235.peg.
- 10-Formyltetrahydrofolate + N1-(5-Phospho-D-ribosyl)glycinamide → N2-Formyl-N1-(5-phospho-D-ribosyl)glycinamide + H+ + 5,6,7,8-Tetrahydrofolate in the cytosol. phosphoribosylglycinamide formyltransferase, irreversible (EC 2.1.2.2), encoded by 1154823.3.1250_3.peg.
- ATP + N2-Formyl-N1-(5-phospho-D-ribosyl)glycinamide + L-glutamine + H2O → ADP + 2-(Formamido)-N1-(5-phospho-D-ribosyl)acetamidine + L-glutamate + H+ + phosphate in the cytosol. Phosphoribosylformylglycinamidine Synthase (EC 6.3.5.3), encoded by 1154823.3.1253_5_6.peg or 1154823.3.1253_5_6.peg.
- ATP + 2-(Formamido)-N1-(5-phospho-D-ribosyl)acetamidine → ADP + 5-amino-1-(5-phospho-D-ribosyl)imidazole + 2 H+ + phosphate in the cytosol. phosphoribosylaminoimidazole synthase (EC 6.3.3.1), encoded by 1154823.3.1251_8.peg.
- 5-amino-1-(5-phospho-D-ribosyl)imidazole + ATP + Bicarbonate → 5-amino-1-(5-phospho-D-ribosyl)imidazole-4-carboxylate + ADP + H+ + phosphate in the cytosol. Phosphoribosylaminoimidazole carboxylase (EC 4.1.1.21), encoded by 1154823.3.1233_9.peg or 1154823.3.1234_22.peg.
- 5-amino-1-(5-phospho-D-ribosyl)imidazole-4-carboxylate + L-aspartate + ATP → (S)-2-[5-Amino-1-(5-phospho-D-ribosyl)imidazole-4-carboxamido]succinate + ADP + H+ + phosphate in the cytosol. phosphoribosylaminoimidazolesuccinocarboxamide synthase (EC 6.3.2.6), encoded by 1154823.3.1255_10.peg.

Genes: SAG0090_RS113925, WP_000625675.1, 1154823.3.1248_12.peg, 1154823.3.1233_9.peg, 1154823.3.1234_22.peg, 1154823.3.1250_3.peg, 1154823.3.1252.peg, 1154823.3.1235.peg, 1154823.3.1251_8.peg, 1154823.3.1255_10.peg, 1154823.3.1253_5_6.peg

Subsystem: Purine synthesis